Galactose metabolism in Marvinbryantia formatexigens I-52, DSM 14469
Subsystem of AGORA 1.03 Marvinbryantia formatexigens I-52, DSM 14469, a genome-scale metabolic model of Marvinbryantia formatexigens I-52, DSM 14469. It holds 5 reactions and 19 genes.

reaction | equation | compartment | EC | gene rule | PMID
LACZ: b-galactosidase | H2O + Lactose → D-Galactose + D-glucose | cytosol | 3.2.1.108, 3.2.1.23 | 478749.5.peg.1691 or 478749.5.peg.1974 or 478749.5.peg.2504 or (478749.5.peg.2755 and 478749.5.peg.964 and 478749.5.peg.965 and 478749.5.peg.966) or 478749.5.peg.2766 or 478749.5.peg.2812 or 478749.5.peg.2851 or 478749.5.peg.2871 or 478749.5.peg.3870 or 478749.5.peg.4164 or 478749.5.peg.985 | -
GALK: Galactokinase | ATP + D-Galactose → ADP + (2R,3R,4S,5R,6R)-3,4,5-trihydroxy-6-(hydroxymethyl)oxan-2-yl phosphate + H+ | cytosol | - | 478749.5.peg.1433 | -
GALT: Galactose-1-Phosphate Uridylyltransferase | (2R,3R,4S,5R,6R)-3,4,5-trihydroxy-6-(hydroxymethyl)oxan-2-yl phosphate + H+ + UTP ⇌ Diphosphate + UDP-D-galactose(2-) | cytosol | 2.7.7.10, 2.7.7.64 | 478749.5.peg.2156 | -
UDPG4E: UDPglucose 4-Epimerase | UDPglucose ⇌ UDP-D-galactose(2-) | cytosol | 5.1.3.2 | 478749.5.peg.2485 or 478749.5.peg.2589 or 478749.5.peg.4288 | -
UGLT: UDPglucose-Hexose-1-Phosphate Uridylyltransferase | (2R,3R,4S,5R,6R)-3,4,5-trihydroxy-6-(hydroxymethyl)oxan-2-yl phosphate + UDPglucose ⇌ D-Glucose 1-phosphate + UDP-D-galactose(2-) | cytosol | 2.7.7.12 | - | -